One subsystem of P3_B3 (Mvgnu/glyclact), a genome-scale metabolic model of an organism or community that the file does not name: 16 reactions and 19 genes.
The model file names no subsystems; reactions are grouped by the subsystem or pathway that their identifiers have in BiGG, VMH, KEGG or MetaCyc, so a group may be only a fragment of its pathway.

reaction | equation | compartment | EC | gene rule | PMID
Beta-D-Glucose-6-phosphate NADP+ 1-oxoreductase | Beta D glucose 6 phosphate + NADP+ → 6-phospho-D-glucono-1,5-lactone + H+ + NADPH | cytosol | 1.1.1.363, 1.1.1.49 | - | -
Glucose 6-phosphate dehydrogenase | D-Glucose 6-phosphate + NADP+ ⇌ 6-phospho-D-glucono-1,5-lactone + H+ + NADPH | cytosol | 1.1.1.363, 1.1.1.49 | KONNABIK_00439 | -
6-phosphogluconolactonase | 6-phospho-D-glucono-1,5-lactone + H2O → 6-Phospho-D-gluconate + H+ | cytosol | 3.1.1.31 | KONNABIK_01241 or KONNABIK_01616 or KONNABIK_03562 | -
6-phosphogluconate dehydratase | 6-Phospho-D-gluconate → 2-Dehydro-3-deoxy-D-gluconate 6-phosphate + H2O | cytosol | 4.2.1.12 | KONNABIK_00440 | -
2-dehydro-3-deoxy-phosphogluconate aldolase | 2-Dehydro-3-deoxy-D-gluconate 6-phosphate → Glyceraldehyde 3-phosphate + Pyruvate | cytosol | 4.1.2.14, 4.1.2.55 | KONNABIK_00441 | -
Transaldolase | Glyceraldehyde 3-phosphate + Sedoheptulose 7-phosphate ⇌ D-Erythrose 4-phosphate + D-Fructose 6-phosphate | cytosol | 2.2.1.2 | KONNABIK_01101 or KONNABIK_03315 | -
Sedoheptulose 1,7-bisphosphate D-glyceraldehyde-3-phosphate-lyase | Sedoheptulose 1,7-bisphosphate ⇌ Dihydroxyacetone phosphate + D-Erythrose 4-phosphate | cytosol | 4.1.2.13 | KONNABIK_02530 or KONNABIK_03376 | -
Transketolase | D-Erythrose 4-phosphate + D-Xylulose 5-phosphate ⇌ D-Fructose 6-phosphate + Glyceraldehyde 3-phosphate | cytosol | 2.2.1.1 | KONNABIK_00061 or KONNABIK_00062 or KONNABIK_02533 or KONNABIK_03314 | -
Transketolase | Alpha-D-Ribose 5-phosphate + D-Xylulose 5-phosphate ⇌ Glyceraldehyde 3-phosphate + Sedoheptulose 7-phosphate | cytosol | 2.2.1.1 | KONNABIK_00061 or KONNABIK_00062 or KONNABIK_02533 or KONNABIK_03314 | -
Phosphofructokinase (s7p) | ATP + Sedoheptulose 7-phosphate → ADP + H+ + Sedoheptulose 1,7-bisphosphate | cytosol | 2.7.1.11 | KONNABIK_04187 | -
Sedoheptulose-bisphosphatase | H2O + Sedoheptulose 1,7-bisphosphate → Phosphate + Sedoheptulose 7-phosphate | cytosol | 3.1.3.11, 3.1.3.37 | - | -
Phosphogluconate dehydrogenase | 6-Phospho-D-gluconate + NADP+ → CO2 + NADPH + D-Ribulose 5-phosphate | cytosol | 1.1.1.351, 1.1.1.44 | KONNABIK_00269 | -
Ribulose 5-phosphate 3-epimerase | D-Ribulose 5-phosphate ⇌ D-Xylulose 5-phosphate | cytosol | 5.1.3.1 | KONNABIK_02965 | -
Phosphoketolase (xylulose-5-phosphate utilizing) | Phosphate + D-Xylulose 5-phosphate → Acetyl phosphate + Glyceraldehyde 3-phosphate + H2O | cytosol | - | - | -
Ribose-5-phosphate isomerase | Alpha-D-Ribose 5-phosphate ⇌ D-Ribulose 5-phosphate | cytosol | 5.3.1.6 | KONNABIK_00378 or KONNABIK_02524 | -
G6PDH1 | D-Glucose 6-phosphate + NAD+ → 6-phospho-D-glucono-1,5-lactone + H+ + NADH | cytosol | 1.1.1.363, 1.1.1.388 | - | -

Subsystem: Pentose phosphate pathway